# Fatty acid metabolism - Microbacterium wangruii
KEGG pathway mwn01212
Organism: Microbacterium wangruii (Prokaryotes > Bacteria > Actinomycetota > Microbacterium)
Genes are placed on KEGG's reference pathway by orthology. The organism may not use every step.
Only part of this genome's gene assignments is listed here.
Class: Pathway map

Reactions
3-Oxopalmitoyl-CoA <=> Tetradecanoyl-CoA + Acetyl-CoA. Tetradecanoyl-CoA + Acetyl-CoA <=> CoA + 3-Oxopalmitoyl-CoA (R03991, EC 2.3.1.16). Catalysed by acetyl-CoA acyltransferase: QNO26_13315.
3-Oxotetradecanoyl-CoA <=> Lauroyl-CoA + Acetyl-CoA. Lauroyl-CoA + Acetyl-CoA <=> CoA + 3-Oxotetradecanoyl-CoA (R03858, EC 2.3.1.16). Catalysed by acetyl-CoA acyltransferase: QNO26_13315.
3-Oxododecanoyl-CoA <=> Decanoyl-CoA + Acetyl-CoA. Decanoyl-CoA + Acetyl-CoA <=> CoA + 3-Oxododecanoyl-CoA (R04742, EC 2.3.1.16). Catalysed by acetyl-CoA acyltransferase: QNO26_13315.
3-Oxodecanoyl-CoA <=> Octanoyl-CoA + Acetyl-CoA. Octanoyl-CoA + Acetyl-CoA <=> CoA + 3-Oxodecanoyl-CoA (R03778, EC 2.3.1.16). Catalysed by acetyl-CoA acyltransferase: QNO26_13315.
3-Oxooctanoyl-CoA <=> Hexanoyl-CoA + Acetyl-CoA. Hexanoyl-CoA + Acetyl-CoA <=> CoA + 3-Oxooctanoyl-CoA (R04747, EC 2.3.1.16). Catalysed by acetyl-CoA acyltransferase: QNO26_13315.
3-Oxohexanoyl-CoA <=> Butanoyl-CoA + Acetyl-CoA. Acetyl-CoA + Butanoyl-CoA <=> CoA + 3-Oxohexanoyl-CoA (R01177, EC 2.3.1.16). Catalysed by acetyl-CoA acyltransferase: QNO26_13315.
Acetoacetyl-CoA <=> Acetyl-CoA. 2 Acetyl-CoA <=> CoA + Acetoacetyl-CoA (R00238, EC 2.3.1.16). Catalysed by acetyl-CoA acyltransferase: QNO26_13315.
Acetyl-CoA => Malonyl-CoA. ATP + Acetyl-CoA + HCO3- <=> ADP + Orthophosphate + Malonyl-CoA (R00742, EC 6.4.1.2). Catalysed by acetyl-CoA/propionyl-CoA/long-chain acyl-CoA carboxylase, biotin carboxylase, biotin carboxyl carrier protein: QNO26_11680.
Hexadecanoic acid => Palmitoyl-CoA. ATP + Hexadecanoic acid + CoA <=> AMP + Palmitoyl-CoA + Diphosphate (R01280, EC 6.2.1.3). Catalysed by long-chain-fatty-acid---CoA ligase: QNO26_00740, QNO26_06070, QNO26_14210.

Modules complete in this genome
beta-Oxidation, acyl-CoA synthesis (M00086)
